A KEGG organism pathway
Organism: Mycoplasma capricolum subsp. capripneumoniae 9231-Abomsa (Prokaryotes > Bacteria > Mycoplasmatota > Mycoplasma)
The steps and any description are KEGG's general ones. This genome's genes are matched to them by orthology.

[Reaction sequence 1 (genes listed for only part of it)]
1) beta-D-Glucose 6-phosphate => D-Glucono-1,5-lactone 6-phosphate. Reaction R02736 or R10907. No gene is listed for this step.
2) D-Glucono-1,5-lactone 6-phosphate => 6-Phospho-D-gluconate. Reaction R02035. No gene is listed for this step.
3) 6-Phospho-D-gluconate => D-Ribulose 5-phosphate. 6-Phospho-D-gluconate + NADP+ <=> D-Ribulose 5-phosphate + CO2 + NADPH + H+ (R01528, EC 1.1.1.44). Catalysed by 6-phosphogluconate dehydrogenase: gnd (MCCP01_0543). Alternatively: 6-Phospho-D-gluconate + NAD+ <=> D-Ribulose 5-phosphate + CO2 + NADH + H+ (R10221, EC 1.1.1.343). Catalysed by 6-phosphogluconate dehydrogenase: gnd.
4) D-Ribulose 5-phosphate <=> D-Xylulose 5-phosphate (R01529, EC 5.1.3.1). Catalysed by ribulose-phosphate 3-epimerase: rpe (MCCP01_0324), MCCP01_0658.
5) From the product of step 3: D-Ribulose 5-phosphate <=> D-Ribose 5-phosphate. D-Ribose 5-phosphate <=> D-Ribulose 5-phosphate (R01056, EC 5.3.1.6). Catalysed by ribose 5-phosphate isomerase B: rpiB (MCCP01_0093).
6) D-Ribose 5-phosphate + D-Xylulose 5-phosphate <=> Sedoheptulose 7-phosphate + D-Glyceraldehyde 3-phosphate. Sedoheptulose 7-phosphate + D-Glyceraldehyde 3-phosphate <=> D-Ribose 5-phosphate + D-Xylulose 5-phosphate (R01641, EC 2.2.1.1). Catalysed by transketolase: tkt (MCCP01_0684).
7) Sedoheptulose 7-phosphate + D-Glyceraldehyde 3-phosphate <=> D-Erythrose 4-phosphate + D-Fructose 6-phosphate. Reaction R08575. No gene is listed for this step.
8) D-Erythrose 4-phosphate + D-Xylulose 5-phosphate <=> D-Fructose 6-phosphate + D-Glyceraldehyde 3-phosphate. D-Fructose 6-phosphate + D-Glyceraldehyde 3-phosphate <=> D-Erythrose 4-phosphate + D-Xylulose 5-phosphate (R01067, EC 2.2.1.1). Catalysed by transketolase: tkt.
9) D-Fructose 6-phosphate <=> alpha-D-Glucose 6-phosphate. alpha-D-Glucose 6-phosphate <=> D-Fructose 6-phosphate (R13199, EC 5.3.1.9). Catalysed by glucose-6-phosphate isomerase: pgi (MCCP01_0548).
10) alpha-D-Glucose 6-phosphate <=> beta-D-Glucose 6-phosphate (R02739, EC 5.3.1.9). Catalysed by glucose-6-phosphate isomerase: pgi.

[Reaction sequence 2 (genes listed for only part of it)]
1) D-Ribulose 5-phosphate + Formaldehyde <=> D-arabino-Hex-3-ulose 6-phosphate. Reaction R05338. No gene is listed for this step.
2) D-arabino-Hex-3-ulose 6-phosphate <=> D-Fructose 6-phosphate. Reaction R05339. No gene is listed for this step.
3) D-Fructose 6-phosphate => D-Fructose 1,6-bisphosphate. ATP + D-Fructose 6-phosphate <=> ADP + D-Fructose 1,6-bisphosphate (R00756, EC 2.7.1.11). Catalysed by 6-phosphofructokinase 1: pfkA (MCCP01_0275).
4) D-Fructose 1,6-bisphosphate <=> D-Glyceraldehyde 3-phosphate. D-Fructose 1,6-bisphosphate <=> Glycerone phosphate + D-Glyceraldehyde 3-phosphate (R01068, EC 4.1.2.13). Catalysed by fructose-bisphosphate aldolase, class II: fba (MCCP01_0163).

[Further reactions]
D-Ribose 5-phosphate <=> 5-Phospho-alpha-D-ribose 1-diphosphate. ATP + D-Ribose 5-phosphate <=> AMP + 5-Phospho-alpha-D-ribose 1-diphosphate (R01049, EC 2.7.6.1). Catalysed by ribose-phosphate pyrophosphokinase: prs (MCCP01_0125).
D-Glyceraldehyde 3-phosphate => 3-Phospho-D-glycerate. D-Glyceraldehyde 3-phosphate + NADP+ + H2O <=> 3-Phospho-D-glycerate + NADPH + H+ (R01058, EC 1.2.1.9). Catalysed by glyceraldehyde-3-phosphate dehydrogenase (NADP+): gapN (MCCP01_0544).
alpha-D-Glucose 6-phosphate <=> beta-D-Fructose 6-phosphate (R02740, EC 5.3.1.9). Catalysed by glucose-6-phosphate isomerase: pgi.
alpha-D-Ribose 1-phosphate <=> D-Ribose 5-phosphate (R01057, EC 5.4.2.2). Catalysed by phosphoglucomutase: pgcA (MCCP01_0854).
2-Deoxy-D-ribose 5-phosphate <=> D-Glyceraldehyde 3-phosphate. 2-Deoxy-D-ribose 5-phosphate <=> D-Glyceraldehyde 3-phosphate + Acetaldehyde (R01066, EC 4.1.2.4). Catalysed by deoxyribose-phosphate aldolase: deoC (MCCP01_0853).

Name of this pathway: Pentose phosphate pathway - Mycoplasma capricolum subsp. capripneumoniae 9231-Abomsa
KEGG pathway mcac00030
Class: Metabolism > Carbohydrate metabolism

[Modules complete in this genome]
PRPP biosynthesis, ribose-5P => PRPP (M00005)
